Amino acids and related molecules in an organism or community that the file does not name
Subsystem of NT5023 (franciscozorrilla/melanie_screen_GEMs), a genome-scale metabolic model of an organism or community that the file does not name. It holds 7 reactions and 3 genes.
The model file names no subsystems; reactions are grouped by the subsystem or pathway that their identifiers have in BiGG, VMH, KEGG or MetaCyc, so a group may be only a fragment of its pathway.

- Reduced thioredoxin + L Methionine S oxide → H2O + L-Methionine + Oxidized thioredoxin in the cytosol. L methionine S oxide reductase  trdrd (EC 1.8.4.13, 1.8.4.14), no gene assigned.
- Hydrogen peroxide + L-Methionine → H2O + L methionine R oxide in the cytosol. L methionine R oxide  H2O2, encoded by LR134354_1_87.
- Reduced thioredoxin + L methionine R oxide → H2O + L-Methionine + Oxidized thioredoxin in the cytosol. L methionine R oxide reductase  trdrd, encoded by LR134354_1_87.
- L-Cysteate → CO2 + Taurine in the cytosol. Sulfinoalanine decarboxylase (EC 4.1.1.15, 4.1.1.29), no gene assigned.
- O-Succinyl-L-homoserine + Methanethiol → H+ + L-Methionine + Succinate in the cytosol. O succinylhomoserine lyase  methanethiol (EC 4.2.99.9), no gene assigned.
- L-Cysteine + H2O → H+ + Hydrogen sulfide + Ammonium + Pyruvate in the cytosol. Tryptophanase  L cysteine (EC 4.4.1.1, 4.4.1.28, 4.4.1.8), encoded by LR134354_1_748.
- L-Aspartate + 2-keto-4-methylthiobutyrate → L-Methionine + Oxaloacetate in the cytosol. 2 keto 4 methylthiobutyrate transamination, encoded by LR134354_1_2001.